Prokaryote_Universal (emmamglass/reconstructor): cutin biosynthesis
Organism: an organism or community that the file does not name
11 reactions.
The model file names no subsystems; reactions are grouped by the subsystem or pathway that their identifiers have in BiGG, VMH, KEGG or MetaCyc, so a group may be only a fragment of its pathway.

1. RXN-1064, EC 1.11.-.-
   (9Z)-18-hydroxyoctadec-9-enoate + A-LIPID-HYDROPEROXIDE <=> 18,9(10)-HEpSTA(1-) + Alcohols  (cytosol)

2. RXN-1064, EC 1.11.-.-
   (9Z)-18-hydroxyoctadec-9-enoate + A-LIPID-HYDROPEROXIDE <=> 18,9(10)-HEpSTA(1-) + Alcohols  (cytosol)

3. rxn41607_c
   O2 + 8-(3-octyloxiran-2-yl)octanoate + Red-NADPH-Hemoprotein-Reductases <=> H2O + H+ + Flavin + 18,9(10)-HEpSTA(1-)  (cytosol)

4. rxn46531_c
   O2 + 9,10-Dihydroxystearic acid + Red-NADPH-Hemoprotein-Reductases <=> H2O + H+ + Flavin + 9,10,18-Trihydroxystearate  (cytosol)

5. rxn42893_c
   (9Z)-18-hydroxyoctadec-9-enoate + A-LIPID-HYDROPEROXIDE <=> Alcohol + 18,9(10)-HEpSTA(1-)  (cytosol)

6. rxn45647_c
   Oleate + A-LIPID-HYDROPEROXIDE <=> Alcohol + 8-(3-octyloxiran-2-yl)octanoate  (cytosol)

7. RXN-9804, EC 1.11.-.-
   Oleate + A-LIPID-HYDROPEROXIDE <=> 8-(3-octyloxiran-2-yl)octanoate + Alcohols  (cytosol)

8. RXN-9804, EC 1.11.-.-
   Oleate + A-LIPID-HYDROPEROXIDE <=> 8-(3-octyloxiran-2-yl)octanoate + Alcohols  (cytosol)

9. RXN-9802, EC 1.1.1.-
   NADP + 16-Hydroxypalmitate <=> NADPH + H+ + 16-Oxo-palmitate  (cytosol)

10. RXN-9803, EC 1.2.1.-
   H2O + NADP + 16-Oxo-palmitate <=> NADPH + 2 H+ + 1,16-hexadecanedioate  (cytosol)

11. rxn43087_c
   NADPH + O2 + H+ + 16-hydroxy-hexadecanoyl-CoA => H2O + NADP + 10,16-dihydroxypalmitoyl-CoA  (cytosol)